GCA_009680455.1 (dienerlab/2026_strain_course): thymine degradation
Organism: an organism or community that the file does not name
8 reactions and 2 genes.

- H2O + 2 H+ + 3-Ureidopropanoate -> CO2 + NH3 + beta-Alanine in the cytosol. N-Carbamoyl-beta-alanine amidohydrolase (EC 3.5.1.6), encoded by WKRD01000002_1_285.
- NADP + Hydrouracil <-> H+ + NADPH + Uracil in the cytosol. 5,6-Dihydrouracil:NADP+ oxidoreductase (EC 1.3.1.2), encoded by WKRD01000002_1_273.
- NADP + Dihydrothymine <-> H+ + NADPH + Thymine in the cytosol. 5,6-Dihydrothymine:NADP+ oxidoreductase (EC 1.3.1.2), encoded by WKRD01000002_1_273.
- H2O + 2 H+ + 3-Ureidoisobutyrate -> CO2 + NH3 + 3-Aminoisobutanoate in the cytosol. 3-Ureidoisobutyrate amidohydrolase (EC 3.5.1.6), encoded by WKRD01000002_1_285.
- H+ + NADPH + 5-FU <-> NADP + 5-Fluorodihydrouracil in the cytosol. 5,6-dihydro-5-fluorouracil:NADP+ 5-oxidoreductase (EC 1.3.1.2), encoded by WKRD01000002_1_273.
- H2O + 2 H+ + 2-Fluoro-3-ureidopropionic acid -> CO2 + NH3 + alpha-Fluoro-beta-alanine in the cytosol. alpha-fluoro-beta-ureidopropionic acid amidohydrolase (EC 3.5.1.6), encoded by WKRD01000002_1_285.
- H2O + 2 H+ + 3-Ureidoisobutyrate -> CO2 + NH3 + D-3-Amino-isobutanoate in the cytosol. 3-Ureidoisobutyrate amidohydrolase (EC 3.5.1.6), encoded by WKRD01000002_1_285.
- H2O + 2 H+ + 3-Ureidoisobutyrate -> CO2 + NH3 + L-3-Amino-isobutyrate in the cytosol. 3-Ureidoisobutyrate amidohydrolase (EC 3.5.1.6), encoded by WKRD01000002_1_285.

Genes: WKRD01000002_1_285, WKRD01000002_1_273